Acetobacter_nitrogenifigens_DSM_23921_SEED_model (sandialabs/RetSynth): Reactions with no subsystem (part 2 of 3)
Organism: Acetobacter nitrogenifigens DSM 23921 = NBRC 105050
364 reactions and 263 genes.

- 9-methyl-3-oxo-decanoyl-ACP + H+ + NADPH <-> NADP + 9-methyl-3-hydroxy-decanoyl-ACP in the cytosol_0. 9-methyl-3-oxo-decanoyl-ACP:NADP+ oxidoreductase (EC 1.1.1.0), encoded by kb|g.206997.CDS.515 or kb|g.206997.CDS.2940 or kb|g.206997.CDS.3896 or kb|g.206997.CDS.2277 or kb|g.206997.CDS.1560 or kb|g.206997.CDS.2664 or kb|g.206997.CDS.4002 or kb|g.206997.CDS.3039 or kb|g.206997.CDS.4108 or kb|g.206997.CDS.3323 or kb|g.206997.CDS.2409 or kb|g.206997.CDS.3797 or kb|g.206997.CDS.3127.
- 9-methyl-3-hydroxy-decanoyl-ACP <-> H2O + 9-methyl-trans-dec-2-enoyl-ACP in the cytosol_0. 9-methyl-3-hydroxy-decanoyl-ACP hydro-lyase (EC 4.2.1.0), encoded by kb|g.206997.CDS.325.
- H+ + NADH + 9-methyl-trans-dec-2-enoyl-ACP -> 9-methyl-decanoyl-ACP + NAD in the cytosol_0. 9-methyl-trans-dec-2-enoyl-ACP:NAD+ oxidoreductase (A-specific) (EC 1.3.1.0), encoded by kb|g.206997.CDS.3443.
- 9-methyl-decanoyl-ACP + H+ + Malonyl-acyl-carrierprotein- -> ACP + CO2 + 11-methyl-3-oxo-dodecanoyl-ACP in the cytosol_0. 9-methyl-decanoyl-ACP:malonyl-[acyl-carrier-protein] C-acyltransferase (decarboxylating) (EC 2.3.1.0), encoded by kb|g.206997.CDS.2935 and kb|g.206997.CDS.2723.
- H+ + 11-methyl-3-oxo-dodecanoyl-ACP + NADPH <-> 11-methyl-3-hydroxy-dodecanoyl-ACP + NADP in the cytosol_0. 11-methyl-3-oxo-dodecanoyl-ACP:NADP+ oxidoreductase (EC 1.1.1.0), encoded by kb|g.206997.CDS.515 or kb|g.206997.CDS.2940 or kb|g.206997.CDS.3896 or kb|g.206997.CDS.2277 or kb|g.206997.CDS.1560 or kb|g.206997.CDS.2664 or kb|g.206997.CDS.4002 or kb|g.206997.CDS.3039 or kb|g.206997.CDS.4108 or kb|g.206997.CDS.3323 or kb|g.206997.CDS.2409 or kb|g.206997.CDS.3797 or kb|g.206997.CDS.3127.
- 11-methyl-3-hydroxy-dodecanoyl-ACP <-> H2O + 11-methyl-trans-dodec-2-enoyl-ACP in the cytosol_0. 11-methyl-3-hydroxy-dodecanoyl-ACP hydro-lyase (EC 4.2.1.0), encoded by kb|g.206997.CDS.325.
- H+ + NADH + 11-methyl-trans-dodec-2-enoyl-ACP -> NAD + 11-methyl-dodecanoyl-ACP in the cytosol_0. 11-methyl-trans-dodec-2-enoyl-ACP:NAD+ oxidoreductase (A-specific) (EC 1.3.1.0), encoded by kb|g.206997.CDS.3443.
- H+ + Malonyl-acyl-carrierprotein- + 11-methyl-dodecanoyl-ACP -> 13-methyl-3-oxo-tetra-decanoyl-ACP + ACP + CO2 in the cytosol_0. 11-methyl-dodecanoyl-ACP:malonyl-[acyl-carrier-protein] C-acyltransferase (decarboxylating) (EC 2.3.1.0), encoded by kb|g.206997.CDS.2935 and kb|g.206997.CDS.2723.
- 13-methyl-3-oxo-tetra-decanoyl-ACP + H+ + NADPH <-> NADP + 13-methyl-3-hydroxy-tetra-decanoyl-ACP in the cytosol_0. 13-methyl-3-oxo-tetra-decanoyl-ACP:NADP+ oxidoreductase (EC 1.1.1.0), encoded by kb|g.206997.CDS.515 or kb|g.206997.CDS.2940 or kb|g.206997.CDS.3896 or kb|g.206997.CDS.2277 or kb|g.206997.CDS.1560 or kb|g.206997.CDS.2664 or kb|g.206997.CDS.4002 or kb|g.206997.CDS.3039 or kb|g.206997.CDS.4108 or kb|g.206997.CDS.3323 or kb|g.206997.CDS.2409 or kb|g.206997.CDS.3797 or kb|g.206997.CDS.3127.
- 13-methyl-3-hydroxy-tetra-decanoyl-ACP <-> H2O + 13-methyl-trans-tetra-dec-2-enoyl-ACP in the cytosol_0. 13-methyl-3-hydroxy-tetra-decanoyl-ACP hydro-lyase (EC 4.2.1.0), encoded by kb|g.206997.CDS.325.
- H+ + NADH + 13-methyl-trans-tetra-dec-2-enoyl-ACP -> 13-methyl-tetra-decanoyl-ACP + NAD in the cytosol_0. 13-methyl-trans-tetra-dec-2-enoyl-ACP:NAD+ oxidoreductase (A-specific) (EC 1.3.1.0), encoded by kb|g.206997.CDS.3443.
- 13-methyl-tetra-decanoyl-ACP + H+ + Malonyl-acyl-carrierprotein- -> 15-methyl-3-oxo-hexa-decanoyl-ACP + ACP + CO2 in the cytosol_0. 13-methyl-tetra-decanoyl-ACP:malonyl-[acyl-carrier-protein] C-acyltransferase (decarboxylating) (EC 2.3.1.0), encoded by kb|g.206997.CDS.2935 and kb|g.206997.CDS.2723.
- 15-methyl-3-oxo-hexa-decanoyl-ACP + H+ + NADPH <-> NADP + 15-methyl-3-hydroxy-hexa-decanoyl-ACP in the cytosol_0. 15-methyl-3-oxo-hexa-decanoyl-ACP:NADP+ oxidoreductase (EC 1.1.1.0), encoded by kb|g.206997.CDS.515 or kb|g.206997.CDS.2940 or kb|g.206997.CDS.3896 or kb|g.206997.CDS.2277 or kb|g.206997.CDS.1560 or kb|g.206997.CDS.2664 or kb|g.206997.CDS.4002 or kb|g.206997.CDS.3039 or kb|g.206997.CDS.4108 or kb|g.206997.CDS.3323 or kb|g.206997.CDS.2409 or kb|g.206997.CDS.3797 or kb|g.206997.CDS.3127.
- 15-methyl-3-hydroxy-hexa-decanoyl-ACP <-> H2O + 15-methyl-trans-hexa-dec-2-enoyl-ACP in the cytosol_0. 15-methyl-3-hydroxy-hexa-decanoyl-ACP hydro-lyase (EC 4.2.1.0), encoded by kb|g.206997.CDS.325.
- H+ + NADH + 15-methyl-trans-hexa-dec-2-enoyl-ACP -> NAD + 15-methyl-hexa-decanoyl-ACP in the cytosol_0. 15-methyl-trans-hexa-dec-2-enoyl-ACP:NAD+ oxidoreductase (A-specific) (EC 1.3.1.0), encoded by kb|g.206997.CDS.3443.
- H+ + 4-methyl-3-oxo-pentanoyl-ACP + NADPH <-> NADP + 4-methyl-3-hydroxy-pentanoyl-ACP in the cytosol_0. 4-methyl-3-oxo-pentanoyl-ACP:NADP+ oxidoreductase (EC 1.1.1.0), encoded by kb|g.206997.CDS.515 or kb|g.206997.CDS.2940 or kb|g.206997.CDS.3896 or kb|g.206997.CDS.2277 or kb|g.206997.CDS.1560 or kb|g.206997.CDS.2664 or kb|g.206997.CDS.4002 or kb|g.206997.CDS.3039 or kb|g.206997.CDS.4108 or kb|g.206997.CDS.3323 or kb|g.206997.CDS.2409 or kb|g.206997.CDS.3797 or kb|g.206997.CDS.3127.
- 4-methyl-3-hydroxy-pentanoyl-ACP <-> H2O + 4-methyl-trans-pent-2-enoyl-ACP in the cytosol_0. 4-methyl-3-hydroxy-pentanoyl-ACP hydro-lyase (EC 4.2.1.0), encoded by kb|g.206997.CDS.325.
- H+ + NADH + 4-methyl-trans-pent-2-enoyl-ACP -> NAD + 4-methyl-pentanoyl-ACP in the cytosol_0. 4-methyl-trans-pent-2-enoyl-ACP:NAD+ oxidoreductase (A-specific) (EC 1.3.1.0), encoded by kb|g.206997.CDS.3443.
- H+ + Malonyl-acyl-carrierprotein- + 4-methyl-pentanoyl-ACP -> 6-methyl-3-oxo-heptanoyl-ACP + ACP + CO2 in the cytosol_0. 4-methyl-pentanoyl-ACP:malonyl-[acyl-carrier-protein] C-acyltransferase (decarboxylating) (EC 2.3.1.0), encoded by kb|g.206997.CDS.2935 and kb|g.206997.CDS.2723.
- 6-methyl-3-oxo-heptanoyl-ACP + H+ + NADPH <-> NADP + 6-methyl-3-hydroxy-heptanoyl-ACP in the cytosol_0. 6-methyl-3-oxo-heptanoyl-ACP:NADP+ oxidoreductase (EC 1.1.1.0), encoded by kb|g.206997.CDS.515 or kb|g.206997.CDS.2940 or kb|g.206997.CDS.3896 or kb|g.206997.CDS.2277 or kb|g.206997.CDS.1560 or kb|g.206997.CDS.2664 or kb|g.206997.CDS.4002 or kb|g.206997.CDS.3039 or kb|g.206997.CDS.4108 or kb|g.206997.CDS.3323 or kb|g.206997.CDS.2409 or kb|g.206997.CDS.3797 or kb|g.206997.CDS.3127.
- 6-methyl-3-hydroxy-heptanoyl-ACP <-> H2O + 6-methyl-trans-hept-2-enoyl-ACP in the cytosol_0. 6-methyl-3-hydroxy-heptanoyl-ACP hydro-lyase (EC 4.2.1.0), encoded by kb|g.206997.CDS.325.
- H+ + 6-methyl-trans-hept-2-enoyl-ACP + NADH -> NAD + 6-methyl-heptanoyl-ACP in the cytosol_0. 6-methyl-trans-hept-2-enoyl-ACP:NAD+ oxidoreductase (A-specific) (EC 1.3.1.0), encoded by kb|g.206997.CDS.3443.
- H+ + Malonyl-acyl-carrierprotein- + 6-methyl-heptanoyl-ACP -> 8-methyl-3-oxo-nonanoyl-ACP + ACP + CO2 in the cytosol_0. 6-methyl-heptanoyl-ACP:malonyl-[acyl-carrier-protein] C-acyltransferase (decarboxylating) (EC 2.3.1.0), encoded by kb|g.206997.CDS.2935 and kb|g.206997.CDS.2723.
- 8-methyl-3-oxo-nonanoyl-ACP + H+ + NADPH <-> 8-methyl-3-hydroxy-nonanoyl-ACP + NADP in the cytosol_0. 8-methyl-3-oxo-nonanoyl-ACP:NADP+ oxidoreductase (EC 1.1.1.0), encoded by kb|g.206997.CDS.515 or kb|g.206997.CDS.2940 or kb|g.206997.CDS.3896 or kb|g.206997.CDS.2277 or kb|g.206997.CDS.1560 or kb|g.206997.CDS.2664 or kb|g.206997.CDS.4002 or kb|g.206997.CDS.3039 or kb|g.206997.CDS.4108 or kb|g.206997.CDS.3323 or kb|g.206997.CDS.2409 or kb|g.206997.CDS.3797 or kb|g.206997.CDS.3127.
- 8-methyl-3-hydroxy-nonanoyl-ACP <-> 8-methyl-trans-non-2-enoyl-ACP + H2O in the cytosol_0. 8-methyl-3-hydroxy-nonanoyl-ACP hydro-lyase (EC 4.2.1.0), encoded by kb|g.206997.CDS.325.
- 8-methyl-trans-non-2-enoyl-ACP + H+ + NADH -> 8-methyl-nonanoyl-ACP + NAD in the cytosol_0. 8-methyl-trans-non-2-enoyl-ACP:NAD+ oxidoreductase (A-specific) (EC 1.3.1.0), encoded by kb|g.206997.CDS.3443.
- 8-methyl-nonanoyl-ACP + H+ + Malonyl-acyl-carrierprotein- -> ACP + 10-methyl-3-oxo-undecanoyl-ACP + CO2 in the cytosol_0. 8-methyl-nonanoyl-ACP:malonyl-[acyl-carrier-protein] C-acyltransferase (decarboxylating) (EC 2.3.1.0), encoded by kb|g.206997.CDS.2935 and kb|g.206997.CDS.2723.
- H+ + 10-methyl-3-oxo-undecanoyl-ACP + NADPH <-> NADP + 10-methyl-3-hydroxy-undecanoyl-ACP in the cytosol_0. 10-methyl-3-oxo-undecanoyl-ACP:NADP+ oxidoreductase (EC 1.1.1.0), encoded by kb|g.206997.CDS.515 or kb|g.206997.CDS.2940 or kb|g.206997.CDS.3896 or kb|g.206997.CDS.2277 or kb|g.206997.CDS.1560 or kb|g.206997.CDS.2664 or kb|g.206997.CDS.4002 or kb|g.206997.CDS.3039 or kb|g.206997.CDS.4108 or kb|g.206997.CDS.3323 or kb|g.206997.CDS.2409 or kb|g.206997.CDS.3797 or kb|g.206997.CDS.3127.
- 10-methyl-3-hydroxy-undecanoyl-ACP <-> H2O + 10-methyl-trans-undec-2-enoyl-ACP in the cytosol_0. 10-methyl-3-hydroxy-undecanoyl-ACP hydro-lyase (EC 4.2.1.0), encoded by kb|g.206997.CDS.325.
- H+ + NADH + 10-methyl-trans-undec-2-enoyl-ACP -> NAD + 10-methyl-undecanoyl-ACP in the cytosol_0. 10-methyl-trans-undec-2-enoyl-ACP:NAD+ oxidoreductase (A-specific) (EC 1.3.1.0), encoded by kb|g.206997.CDS.3443.
- H+ + Malonyl-acyl-carrierprotein- + 10-methyl-undecanoyl-ACP -> 12-methyl-3-oxo-tridecanoyl-ACP + ACP + CO2 in the cytosol_0. 10-methyl-undecanoyl-ACP:malonyl-[acyl-carrier-protein] C-acyltransferase (decarboxylating) (EC 2.3.1.0), encoded by kb|g.206997.CDS.2935 and kb|g.206997.CDS.2723.
- 12-methyl-3-oxo-tridecanoyl-ACP + H+ + NADPH <-> NADP + 12-methyl-3-hydroxy-tridecanoyl-ACP in the cytosol_0. 12-methyl-3-oxo-tridecanoyl-ACP:NADP+ oxidoreductase (EC 1.1.1.0), encoded by kb|g.206997.CDS.515 or kb|g.206997.CDS.2940 or kb|g.206997.CDS.3896 or kb|g.206997.CDS.2277 or kb|g.206997.CDS.1560 or kb|g.206997.CDS.2664 or kb|g.206997.CDS.4002 or kb|g.206997.CDS.3039 or kb|g.206997.CDS.4108 or kb|g.206997.CDS.3323 or kb|g.206997.CDS.2409 or kb|g.206997.CDS.3797 or kb|g.206997.CDS.3127.
- 12-methyl-3-hydroxy-tridecanoyl-ACP <-> H2O + 12-methyl-trans-tridec-2-enoyl-ACP in the cytosol_0. 12-methyl-3-hydroxy-tridecanoyl-ACP hydro-lyase (EC 4.2.1.0), encoded by kb|g.206997.CDS.325.
- H+ + NADH + 12-methyl-trans-tridec-2-enoyl-ACP -> 12-methyl-tridecanoyl-ACP + NAD in the cytosol_0. 12-methyl-trans-tridec-2-enoyl-ACP:NAD+ oxidoreductase (A-specific) (EC 1.3.1.0), encoded by kb|g.206997.CDS.3443.
- H+ + 12-methyl-tridecanoyl-ACP + Malonyl-acyl-carrierprotein- -> ACP + CO2 + 14-methyl-3-oxo-pentadecanoyl-ACP in the cytosol_0. 12-methyl-tridecanoyl-ACP:malonyl-[acyl-carrier-protein] C-acyltransferase (decarboxylating) (EC 2.3.1.0), encoded by kb|g.206997.CDS.2935 and kb|g.206997.CDS.2723.
- H+ + 14-methyl-3-oxo-pentadecanoyl-ACP + NADPH <-> NADP + 14-methyl-3-hydroxy-pentadecanoyl-ACP in the cytosol_0. 14-methyl-3-oxo-pentadecanoyl-ACP:NADP+ oxidoreductase (EC 1.1.1.0), encoded by kb|g.206997.CDS.515 or kb|g.206997.CDS.2940 or kb|g.206997.CDS.3896 or kb|g.206997.CDS.2277 or kb|g.206997.CDS.1560 or kb|g.206997.CDS.2664 or kb|g.206997.CDS.4002 or kb|g.206997.CDS.3039 or kb|g.206997.CDS.4108 or kb|g.206997.CDS.3323 or kb|g.206997.CDS.2409 or kb|g.206997.CDS.3797 or kb|g.206997.CDS.3127.
- 14-methyl-3-hydroxy-pentadecanoyl-ACP <-> 14-methyl-trans-pentadec-2-enoyl-ACP + H2O in the cytosol_0. 14-methyl-3-hydroxy-pentadecanoyl-ACP hydro-lyase (EC 4.2.1.0), encoded by kb|g.206997.CDS.325.
- 14-methyl-trans-pentadec-2-enoyl-ACP + H+ + NADH -> 14-methyl-pentadecanoyl-ACP + NAD in the cytosol_0. 14-methyl-trans-pentadec-2-enoyl-ACP:NAD+ oxidoreductase (A-specific) (EC 1.3.1.0), encoded by kb|g.206997.CDS.3443.
- H2O + 1-hexadecanoyl-sn-glycerol 3-phosphate <-> H+ + Glycerol-3-phosphate + Palmitate in the cytosol_0. Lysophospholipase L1 (2-acylglycerophosphotidate, n-C16:0) (periplasm) (EC 3.1.1.5), encoded by kb|g.206997.CDS.458.
- Glycerol-3-phosphate + CDP-1,2-dihexadecanoylglycerol <-> Phosphatidylglycerophosphate dihexadecanoyl + CMP in the cytosol_0. Phosphatidylglycerol synthase (n-C16:0) (EC 2.7.8.5), encoded by kb|g.206997.CDS.2115.
- Octadecanoyl-ACP + Glycerol-3-phosphate -> 1-octadecanoyl-sn-glycerol 3-phosphate + ACP in the cytosol_0. glycerol-3-phosphate acyltransferase (C18:0) (EC 2.3.1.15), encoded by kb|g.206997.CDS.3053 and kb|g.206997.CDS.2757.
- 1-octadecanoyl-sn-glycerol 3-phosphate + H2O <-> ocdca + H+ + Glycerol-3-phosphate in the cytosol_0. Lysophospholipase L1 (2-acylglycerophosphotidate, n-C18:0) (periplasm) (EC 3.1.1.5), encoded by kb|g.206997.CDS.458.
- CDP-1,2-dioctadec-11-enoylglycerol + Glycerol-3-phosphate <-> Phosphatidylglycerophosphate dioctadec-11-enoyl + CMP in the cytosol_0. Phosphatidylglycerol synthase (n-C18:1) (EC 2.7.8.5), encoded by kb|g.206997.CDS.2115.
- H2O + 2-dodecanoyl-sn-glycerol 3-phosphate <-> H+ + ddca + Glycerol-3-phosphate in the cytosol_0. Lysophospholipase L2 (2-acylglycerophosphotidate, n-C12:0) (EC 3.1.1.5), encoded by kb|g.206997.CDS.458.
- H2O + 2-hexadec-9-enoyl-sn-glycerol 3-phosphate <-> H+ + hexadecenoate + Glycerol-3-phosphate in the cytosol_0. Lysophospholipase L2 (2-acylglycerophosphotidate, n-C16:1) (EC 3.1.1.5), encoded by kb|g.206997.CDS.458.
- Glycerol-3-phosphate + Menaquinone 8 -> Menaquinol 8 + Glycerone-phosphate in the cytosol_0. glycerol-3-phosphate dehydrogenase (menaquinone-8) (EC 1.1.99.5), encoded by kb|g.206997.CDS.2931.
- Fumarate + Menaquinol 8 <-> Succinate + Menaquinone 8 in the cytosol_0. fumarate reductase (EC 1.3.99.1), encoded by (kb|g.206997.CDS.3279 and (kb|g.206997.CDS.2258 or kb|g.206997.CDS.3374)) or (unknown gene and kb|g.206997.CDS.3516 and unknown gene and kb|g.206997.CDS.3676 and unknown genes or (kb|g.206997.CDS.2258 or kb|g.206997.CDS.3374).
- Fumarate + 2-Demethylmenaquinol 8 <-> Succinate + 2-Demethylmenaquinone 8 in the cytosol_0. fumarate reductase (EC 1.3.99.1), encoded by (kb|g.206997.CDS.3279 and (kb|g.206997.CDS.2258 or kb|g.206997.CDS.3374)) or (kb|g.206997.CDS.2258 or kb|g.206997.CDS.3374) or (unknown gene and kb|g.206997.CDS.3516 and unknown gene and kb|g.206997.CDS.3676 and unknown genes.
- H+ + NADH + 2-Demethylmenaquinone 8 -> NAD + 2-Demethylmenaquinol 8 in the cytosol_0. NADH dehydrogenase (demethylmenaquinone-8 & 0 protons) (EC 1.6.5.3), encoded by kb|g.206997.CDS.3074.
- 2-Demethylmenaquinone 8 + S-Adenosyl-L-methionine -> H+ + S-Adenosyl-homocysteine + Menaquinone 8 in the cytosol_0. S-adenosylmethione:2-demethylmenaquinone methyltransferase, encoded by kb|g.206997.CDS.82.
- S-Adenosyl-L-methionine + Cobalt-precorrin 2 <-> H+ + Cobalt-precorrin 3 + S-Adenosyl-homocysteine in the cytosol_0. S-adenosyl-L-methionine:cobalt-factor-II C20-methyltransferase (EC 2.1.1.151), encoded by kb|g.206997.CDS.1593.
- H+ + S-Adenosyl-homocysteine + Menaquinone 7 -> S-Adenosyl-L-methionine + 2dmmq7 in the cytosol_0. S-adenosylmethione:2-demthylmenaquinone methyltransferase (menaquinone 7), encoded by unknown gene.
- Dethiobiotin + S-Adenosyl-L-methionine + S -> 5'-Deoxyadenosine + H+ + L-Methionine + BIOT in the cytosol_0. Biotin synthase (EC 2.8.1.6), encoded by kb|g.206997.CDS.2351.
- H+ + H2O + met-L-ala-L <-> L-Methionine + L-Alanine in the cytosol_0. aminopeptidase, encoded by kb|g.206997.CDS.627 or (kb|g.206997.CDS.2220 or kb|g.206997.CDS.3487) or kb|g.206997.CDS.1702 or (kb|g.206997.CDS.2951 or kb|g.206997.CDS.3942) or (kb|g.206997.CDS.2951 or kb|g.206997.CDS.3942).
- H2O + ala-L-Thr-L <-> L-Threonine + L-Alanine in the cytosol_0. aminopeptidase, encoded by kb|g.206997.CDS.627 or (kb|g.206997.CDS.2951 or kb|g.206997.CDS.3942) or (kb|g.206997.CDS.2951 or kb|g.206997.CDS.3942) or (kb|g.206997.CDS.2220 or kb|g.206997.CDS.3487) or kb|g.206997.CDS.1702.
- H2O + ala-L-glu-L <-> L-Glutamate + L-Alanine in the cytosol_0. aminopeptidase, encoded by kb|g.206997.CDS.627 or (kb|g.206997.CDS.2951 or kb|g.206997.CDS.3942) or (kb|g.206997.CDS.2951 or kb|g.206997.CDS.3942) or (kb|g.206997.CDS.2220 or kb|g.206997.CDS.3487) or kb|g.206997.CDS.1702.
- L-3-Cyanoalanine + H+ + L-Glutamate -> gamma-Glutamyl-3-aminopropiononitrile + H2O + CO2 in the cytosol_0. (5-Glutamyl)-peptide:amino-acid 5-glutamyltransferase (EC 2.3.2.2), encoded by kb|g.206997.CDS.2079 or kb|g.206997.CDS.2616 or kb|g.206997.CDS.1675 or kb|g.206997.CDS.129.
- H2O + gly-glu-L <-> L-Glutamate + Glycine in the cytosol_0. aminopeptidase, encoded by kb|g.206997.CDS.627 or (kb|g.206997.CDS.2951 or kb|g.206997.CDS.3942) or (kb|g.206997.CDS.2951 or kb|g.206997.CDS.3942) or (kb|g.206997.CDS.2220 or kb|g.206997.CDS.3487) or kb|g.206997.CDS.1702.
- 2 ATP + H2O + Hydrogenobyrinate + 2 L-Glutamine <-> Hydrogenobyrinate diamide + PPi + 2 L-Glutamate + 2 ADP in the cytosol_0. Hydrogenobyrinate  <=> Hydrogenobyrinate a,c diamide, encoded by kb|g.206997.CDS.1096.
- 4-Hydroxy-L-glutamate + 2-Oxoglutarate <-> 4-Hydroxy-2-oxoglutarate + L-Glutamate in the cytosol_0. 4-Hydroxy-L-glutamate:2-oxoglutarate aminotransferase (EC 2.6.1.23), encoded by kb|g.206997.CDS.810 or kb|g.206997.CDS.241 or kb|g.206997.CDS.1180 or kb|g.206997.CDS.1587 or kb|g.206997.CDS.4281 or kb|g.206997.CDS.704 or kb|g.206997.CDS.1700 or kb|g.206997.CDS.3822 or kb|g.206997.CDS.2799.
- 10-Formyltetrahydrofolate + ATP + L-Glutamate -> H+ + Phosphate + ADP + 10-Formyl-THF-L-glutamate in the cytosol_0. 10-Formyltetrahydrofolate:L-glutamate ligase (ADP-forming) (EC 6.3.2.17), encoded by kb|g.206997.CDS.1555 and kb|g.206997.CDS.1555.
- gly-asp-L + H2O <-> L-Aspartate + Glycine in the cytosol_0. aminopeptidase (EC 3.4.13.18), encoded by kb|g.206997.CDS.627 or (kb|g.206997.CDS.2951 or kb|g.206997.CDS.3942) or (kb|g.206997.CDS.2951 or kb|g.206997.CDS.3942) or (kb|g.206997.CDS.2220 or kb|g.206997.CDS.3487) or kb|g.206997.CDS.1702.
- Gly-Cys + H2O <-> L-Cysteine + Glycine in the cytosol_0. Gly-Cys aminopeptidase (EC 3.4.11.2), encoded by kb|g.206997.CDS.627 or (kb|g.206997.CDS.2951 or kb|g.206997.CDS.3942) or (kb|g.206997.CDS.2951 or kb|g.206997.CDS.3942) or (kb|g.206997.CDS.2220 or kb|g.206997.CDS.3487) or kb|g.206997.CDS.1702.
- gly-asn-L + H2O <-> L-Asparagine + Glycine in the cytosol_0. aminopeptidase, encoded by kb|g.206997.CDS.627 or (kb|g.206997.CDS.2951 or kb|g.206997.CDS.3942) or (kb|g.206997.CDS.2951 or kb|g.206997.CDS.3942) or (kb|g.206997.CDS.2220 or kb|g.206997.CDS.3487) or kb|g.206997.CDS.1702.
- Gly-Leu + H2O <-> L-Leucine + Glycine in the cytosol_0. Gly-Leu aminopeptidase (EC 3.4.11.2), encoded by kb|g.206997.CDS.627 or (kb|g.206997.CDS.2951 or kb|g.206997.CDS.3942) or (kb|g.206997.CDS.2951 or kb|g.206997.CDS.3942) or (kb|g.206997.CDS.2220 or kb|g.206997.CDS.3487) or kb|g.206997.CDS.1702.
- H2O + L-alanylglycine <-> L-Alanine + Glycine in the cytosol_0. aminopeptidase (EC 3.4.13.18), encoded by kb|g.206997.CDS.627 or (kb|g.206997.CDS.2951 or kb|g.206997.CDS.3942) or (kb|g.206997.CDS.2951 or kb|g.206997.CDS.3942) or (kb|g.206997.CDS.2220 or kb|g.206997.CDS.3487) or kb|g.206997.CDS.1702.
- H2O + Gly-Gln <-> L-Glutamine + Glycine in the cytosol_0. aminopeptidase (EC 3.4.13.18), encoded by kb|g.206997.CDS.627 or (kb|g.206997.CDS.2951 or kb|g.206997.CDS.3942) or (kb|g.206997.CDS.2951 or kb|g.206997.CDS.3942) or (kb|g.206997.CDS.2220 or kb|g.206997.CDS.3487) or kb|g.206997.CDS.1702.
- Gly-Phe + H2O <-> L-Phenylalanine + Glycine in the cytosol_0. Gly-Phe aminopeptidase (EC 3.4.11.2), encoded by kb|g.206997.CDS.627 or (kb|g.206997.CDS.2951 or kb|g.206997.CDS.3942) or (kb|g.206997.CDS.2951 or kb|g.206997.CDS.3942) or (kb|g.206997.CDS.2220 or kb|g.206997.CDS.3487) or kb|g.206997.CDS.1702.
- H2O + Gly-Tyr <-> L-Tyrosine + Glycine in the cytosol_0. Gly-Try aminopeptidase (EC 3.4.11.2), encoded by kb|g.206997.CDS.627 or (kb|g.206997.CDS.2951 or kb|g.206997.CDS.3942) or (kb|g.206997.CDS.2951 or kb|g.206997.CDS.3942) or (kb|g.206997.CDS.2220 or kb|g.206997.CDS.3487) or kb|g.206997.CDS.1702.
- Gly-Met + H2O <-> L-Methionine + Glycine in the cytosol_0. aminopeptidase (EC 3.4.13.18), encoded by kb|g.206997.CDS.627 or (kb|g.206997.CDS.2951 or kb|g.206997.CDS.3942) or (kb|g.206997.CDS.2951 or kb|g.206997.CDS.3942) or (kb|g.206997.CDS.2220 or kb|g.206997.CDS.3487) or kb|g.206997.CDS.1702.
- ATP + 1-deoxy-D-xylulose5-phosphate + L-Tyrosine + L-Cysteine -> 4-Hydroxy-benzylalcohol + AMP + 4-Methyl-5--2-phosphoethyl-thiazole + L-Alanine + H2O + CO2 + PPi in the cytosol_0. thiazole phosphate synthesis, encoded by kb|g.206997.CDS.85 and kb|g.206997.CDS.1173 and (kb|g.206997.CDS.2831 or kb|g.206997.CDS.1029 or kb|g.206997.CDS.3657) and unknown genes.
- H2O + ala-L-asp-L <-> L-Aspartate + L-Alanine in the cytosol_0. aminopeptidase (EC 3.4.13.18), encoded by kb|g.206997.CDS.627 or (kb|g.206997.CDS.2951 or kb|g.206997.CDS.3942) or (kb|g.206997.CDS.2951 or kb|g.206997.CDS.3942) or (kb|g.206997.CDS.2220 or kb|g.206997.CDS.3487) or kb|g.206997.CDS.1702.
- H2O + Ala-His <-> L-Histidine + L-Alanine in the cytosol_0. aminopeptidase (EC 3.4.13.18), encoded by kb|g.206997.CDS.627 or (kb|g.206997.CDS.2951 or kb|g.206997.CDS.3942) or (kb|g.206997.CDS.2951 or kb|g.206997.CDS.3942) or (kb|g.206997.CDS.2220 or kb|g.206997.CDS.3487) or kb|g.206997.CDS.1702.
- H2O + Ala-Gln <-> L-Glutamine + L-Alanine in the cytosol_0. aminopeptidase (EC 3.4.13.18), encoded by kb|g.206997.CDS.627 or (kb|g.206997.CDS.2951 or kb|g.206997.CDS.3942) or (kb|g.206997.CDS.2951 or kb|g.206997.CDS.3942) or (kb|g.206997.CDS.2220 or kb|g.206997.CDS.3487) or kb|g.206997.CDS.1702.
- Tetrahydropteroyltri-L-glutamate + S-Adenosyl-L-methionine -> H+ + S-Adenosyl-homocysteine + 5-Methyltetrahydropteroyltri-L-glutamate in the cytosol_0. Methyltransferase (EC 2.1.1.-), encoded by kb|g.206997.CDS.1819.
- CO2 + NADH + PPi + 2dmmq7 -> 1-4-Dihydroxy-2-naphthoate + all-trans-Heptaprenyl diphosphate + NAD in the cytosol_0. DHNAOT7, encoded by unknown gene.
- Isopentenyldiphosphate + all-trans-Heptaprenyl diphosphate -> Farnesylfarnesylgeraniol + PPi in the cytosol_0. rxn12008 (EC 2.5.1.-), encoded by unknown gene.
- H+ + NADH + Menaquinone 8 -> NAD + Menaquinol 8 in the cytosol_0. NADH dehydrogenase (menaquinone-8 & 0 protons) (EC 1.6.5.3), encoded by kb|g.206997.CDS.3074.
- L-Malate + Menaquinone 8 -> Oxaloacetate + Menaquinol 8 in the cytosol_0. Malate dehydrogenase (menaquinone 8 as acceptor) (EC 1.1.99.16), encoded by kb|g.206997.CDS.2869.
- L-Lactate + Menaquinone 8 -> Pyruvate + Menaquinol 8 in the cytosol_0. L-Lactate dehydrogenase (menaquinone) (EC 1.1.2.3), encoded by kb|g.206997.CDS.1770.
- FAD + H2O + D-Alanine <-> Pyruvate + NH3 + FADH2 in the cytosol_0. D-Amino acid dehydrogenase (EC 1.4.99.1), encoded by kb|g.206997.CDS.1046 or kb|g.206997.CDS.1201 or kb|g.206997.CDS.3613.
- ALCTT + TPP <-> 2-Hydroxyethyl-ThPP + Pyruvate in the cytosol_0. 2-Acetolactate pyruvate-lyase (carboxylating) (EC 2.2.1.6), encoded by kb|g.206997.CDS.238 and kb|g.206997.CDS.366.
- 2-Hydroxyethyl-ThPP + 2-Oxobutyrate <-> 2-Aceto-2-hydroxybutanoate + TPP in the cytosol_0. (S)-2-Aceto-2-hydroxybutanoate pyruvate-lyase (carboxylating) (EC 2.2.1.6), encoded by kb|g.206997.CDS.238 and kb|g.206997.CDS.366.
- S-Dihydroorotate + Menaquinone 8 -> Orotate + Menaquinol 8 in the cytosol_0. dihydroorotic acid (menaquinone-8) (EC 1.3.3.1), encoded by kb|g.206997.CDS.2622.
- H2O + 1-octadec-11-enoyl-sn-glycerol 3-phosphate <-> octadecenoate + H+ + Glycerol-3-phosphate in the cytosol_0. Lysophospholipase L1 (2-acylglycerophosphotidate, n-C18:1) (periplasm) (EC 3.1.1.5), encoded by kb|g.206997.CDS.458.
- Glycerol-3-phosphate + CDP-1,2-ditetradec-7-enoylglycerol <-> Phosphatidylglycerophosphate ditetradec-7-enoyl + CMP in the cytosol_0. Phosphatidylglycerol synthase (n-C14:1) (EC 2.7.8.5), encoded by kb|g.206997.CDS.2115.
- Glycerol-3-phosphate + Octadecenoyl-ACP -> ACP + 1-octadec-11-enoyl-sn-glycerol 3-phosphate in the cytosol_0. glycerol-3-phosphate acyltransferase (C18:1) (EC 2.3.1.15), encoded by kb|g.206997.CDS.3053 and kb|g.206997.CDS.2757.
- 1-octadec-11-enoyl-sn-glycerol 3-phosphate + Octadecenoyl-ACP -> ACP + 1,2-dioctadec-11-enoyl-sn-glycerol 3-phosphate in the cytosol_0. 1-octadec-7-enoyl-sn-glycerol 3-phosphate O-acyltransferase (n-C18:1) (EC 2.3.1.51), encoded by kb|g.206997.CDS.426 or kb|g.206997.CDS.2549.
- 1,2-dioctadec-11-enoyl-sn-glycerol 3-phosphate + CTP <-> CDP-1,2-dioctadec-11-enoylglycerol + PPi in the cytosol_0. CDP-diacylglycerol synthetase (n-C18:1) (EC 2.7.7.41), encoded by kb|g.206997.CDS.689.
- CDP-1,2-dioctadec-11-enoylglycerol + L-Serine -> phosphatidylserine dioctadec-11-enoyl + H+ + CMP in the cytosol_0. Phosphatidylserine syntase (n-C18:1) (EC 2.7.8.8), encoded by kb|g.206997.CDS.474.
- phosphatidylserine dioctadec-11-enoyl + 2 H+ <-> CO2 + phosphatidylethanolamine dioctadec-11-enoyl in the cytosol_0. Phosphatidylserine decarboxylase (n-C18:1) (EC 4.1.1.65), encoded by kb|g.206997.CDS.64.
- Glycerol-3-phosphate + Myristoyl-ACP -> 1-tetradecanoyl-sn-glycerol 3-phosphate + ACP in the cytosol_0. glycerol-3-phosphate acyltransferase (C14:0) (EC 2.3.1.15), encoded by kb|g.206997.CDS.3053 and kb|g.206997.CDS.2757.
- 1-tetradecanoyl-sn-glycerol 3-phosphate + Myristoyl-ACP -> 1,2-ditetradecanoyl-sn-glycerol 3-phosphate + ACP in the cytosol_0. 1-tetradecanoyl-sn-glycerol 3-phosphate O-acyltransferase (n-C14:0) (EC 2.3.1.51), encoded by kb|g.206997.CDS.426 or kb|g.206997.CDS.2549.
- 2-tetradecanoyl-sn-glycerol 3-phosphate + H2O <-> H+ + Glycerol-3-phosphate + Myristic acid in the cytosol_0. Lysophospholipase L2 (2-acylglycerophosphotidate, n-C14:0) (EC 3.1.1.5), encoded by kb|g.206997.CDS.458.
- Glycerol-3-phosphate + CDP-1,2-didodecanoylglycerol <-> Phosphatidylglycerophosphate didodecanoyl + CMP in the cytosol_0. Phosphatidylglycerol synthase (n-C12:0) (EC 2.7.8.5), encoded by kb|g.206997.CDS.2115.
- 1-dodecanoyl-sn-glycerol 3-phosphate + H2O <-> H+ + ddca + Glycerol-3-phosphate in the cytosol_0. Lysophospholipase L1 (2-acylglycerophosphotidate, n-C12:0) (periplasm) (EC 3.1.1.5), encoded by kb|g.206997.CDS.458.
- 2-hexadecanoyl-sn-glycerol 3-phosphate + H2O <-> H+ + Glycerol-3-phosphate + Palmitate in the cytosol_0. Lysophospholipase L2 (2-acylglycerophosphotidate, n-C16:0) (EC 3.1.1.5), encoded by kb|g.206997.CDS.458.
- Tetradecenoyl-ACP + Glycerol-3-phosphate -> ACP + 1-tetradec-7-enoyl-sn-glycerol 3-phosphate in the cytosol_0. glycerol-3-phosphate acyltransferase (C14:1) (EC 2.3.1.15), encoded by kb|g.206997.CDS.3053 and kb|g.206997.CDS.2757.
- Tetradecenoyl-ACP + 1-tetradec-7-enoyl-sn-glycerol 3-phosphate -> ACP + 1,2-ditetradec-7-enoyl-sn-glycerol 3-phosphate in the cytosol_0. 1-tetradec-7-enoyl-sn-glycerol 3-phosphate O-acyltransferase (n-C14:1) (EC 2.3.1.51), encoded by kb|g.206997.CDS.426 or kb|g.206997.CDS.2549.
- 1,2-ditetradec-7-enoyl-sn-glycerol 3-phosphate + CTP <-> PPi + CDP-1,2-ditetradec-7-enoylglycerol in the cytosol_0. CDP-diacylglycerol synthetase (n-C14:1) (EC 2.7.7.41), encoded by kb|g.206997.CDS.689.
- L-Serine + CDP-1,2-ditetradec-7-enoylglycerol -> H+ + phosphatidylserine ditetradec-7-enoyl + CMP in the cytosol_0. Phosphatidylserine syntase (n-C14:1) (EC 2.7.8.8), encoded by kb|g.206997.CDS.474.
- 2 H+ + phosphatidylserine ditetradec-7-enoyl <-> phosphatidylethanolamine ditetradec-7-enoyl + CO2 in the cytosol_0. Phosphatidylserine decarboxylase (n-C14:1) (EC 4.1.1.65), encoded by kb|g.206997.CDS.64.
- H2O + 1-tetradec-7-enoyl-sn-glycerol 3-phosphate -> H+ + Glycerol-3-phosphate + tetradecenoate in the cytosol_0. Lysophospholipase L1 (2-acylglycerophosphotidate, n-C14:1) (periplasm) (EC 3.1.1.5), encoded by kb|g.206997.CDS.458.
- Glycerol-3-phosphate + Dodecanoyl-ACP -> 1-dodecanoyl-sn-glycerol 3-phosphate + ACP in the cytosol_0. glycerol-3-phosphate acyltransferase (C12:0) (EC 2.3.1.15), encoded by kb|g.206997.CDS.3053 and kb|g.206997.CDS.2757.
- 1-dodecanoyl-sn-glycerol 3-phosphate + Dodecanoyl-ACP -> 1,2-didodecanoyl-sn-glycerol 3-phosphate + ACP in the cytosol_0. 1-tetradecanoyl-sn-glycerol 3-phosphate O-acyltransferase (n-C12:0) (EC 2.3.1.51), encoded by kb|g.206997.CDS.426 or kb|g.206997.CDS.2549.
- 1,2-didodecanoyl-sn-glycerol 3-phosphate + CTP <-> PPi + CDP-1,2-didodecanoylglycerol in the cytosol_0. CDP-diacylglycerol synthetase (n-C12:0) (EC 2.7.7.41), encoded by kb|g.206997.CDS.689.
- CDP-1,2-didodecanoylglycerol + L-Serine -> H+ + phosphatidylserine didodecanoyl + CMP in the cytosol_0. Phosphatidylserine syntase (n-C12:0) (EC 2.7.8.8), encoded by kb|g.206997.CDS.474.
- 2 H+ + phosphatidylserine didodecanoyl <-> phosphatidylethanolamine didodecanoyl + CO2 in the cytosol_0. Phosphatidylserine decarboxylase (n-C12:0) (EC 4.1.1.65), encoded by kb|g.206997.CDS.64.
- Glycerol-3-phosphate + CDP-1,2-dihexadec-9-enoylglycerol <-> Phosphatidylglycerophosphate dihexadec-9-enoyl + CMP in the cytosol_0. Phosphatidylglycerol synthase (n-C16:1) (EC 2.7.8.5), encoded by kb|g.206997.CDS.2115.
- Palmitoyl-CoA + Glycerol-3-phosphate -> 1-hexadecanoyl-sn-glycerol 3-phosphate + CoA in the cytosol_0. palmitoyl-glycerol-3-phosphate O-acyltransferase (EC 2.3.1.15), encoded by kb|g.206997.CDS.3053 and kb|g.206997.CDS.2757.
- Palmitoyl-CoA + 1-hexadecanoyl-sn-glycerol 3-phosphate -> 1,2-dihexadecanoyl-sn-glycerol 3-phosphate + CoA in the cytosol_0. palmitoyl-1-acylglycerol-3-phosphate O-acyltransferase (EC 2.3.1.51), encoded by kb|g.206997.CDS.426 or kb|g.206997.CDS.2549.
- 1,2-dihexadecanoyl-sn-glycerol 3-phosphate + CTP <-> PPi + CDP-1,2-dihexadecanoylglycerol in the cytosol_0. CDP-diacylglycerol synthetase (n-C16:0) (EC 2.7.7.41), encoded by kb|g.206997.CDS.689.
- L-Serine + CDP-1,2-dihexadecanoylglycerol -> H+ + phosphatidylserine dihexadecanoyl + CMP in the cytosol_0. Phosphatidylserine syntase (n-C16:0) (EC 2.7.8.8), encoded by kb|g.206997.CDS.474.
- 2 H+ + phosphatidylserine dihexadecanoyl <-> phosphatidylethanolamine dihexadecanoyl + CO2 in the cytosol_0. Phosphatidylserine decarboxylase (n-C16:0) (EC 4.1.1.65), encoded by kb|g.206997.CDS.64.
- 1-hexadecanoyl-sn-glycerol 3-phosphate + Palmitoyl-ACP -> ACP + 1,2-dihexadecanoyl-sn-glycerol 3-phosphate in the cytosol_0. 1-hexadecanoyl-sn-glycerol 3-phosphate O-acyltransferase (n-C16:0) (EC 2.3.1.51), encoded by kb|g.206997.CDS.426 or kb|g.206997.CDS.2549.
- Hexadecenoyl-ACP + Glycerol-3-phosphate -> ACP + 1-hexadec-9-enoyl-sn-glycerol 3-phosphate in the cytosol_0. glycerol-3-phosphate acyltransferase (C16:1) (EC 2.3.1.15), encoded by kb|g.206997.CDS.3053 and kb|g.206997.CDS.2757.
- Hexadecenoyl-ACP + 1-hexadec-9-enoyl-sn-glycerol 3-phosphate -> ACP + 1,2-dihexadec-9-enoyl-sn-glycerol 3-phosphate in the cytosol_0. 1-hexadec-7-enoyl-sn-glycerol 3-phosphate O-acyltransferase (n-C16:1) (EC 2.3.1.51), encoded by kb|g.206997.CDS.426 or kb|g.206997.CDS.2549.
- 1,2-dihexadec-9-enoyl-sn-glycerol 3-phosphate + CTP <-> PPi + CDP-1,2-dihexadec-9-enoylglycerol in the cytosol_0. CDP-diacylglycerol synthetase (n-C16:1) (EC 2.7.7.41), encoded by kb|g.206997.CDS.689.